One subsystem of Path2Models BMID000000140909, a genome-scale metabolic model of Pseudomonas aeruginosa (strain ATCC 15692 / PAO1 / 1C / PRS 101 / LMG 12228): 1 reaction and 5 genes.
The model assigns no subsystems; reactions are grouped by the KEGG pathway of their KEGG reaction, so a group may be only a fragment of its pathway. Arrows are two-way because the pipeline did not curate directions.

- 2-oxoglutarate + L-tyrosine zwitterion ⇌ 3-(4-hydroxyphenyl)pyruvate + L-glutamate in the intracellular. L-tyrosine:2-oxoglutarate aminotransferase (EC 2.6.1.1, 2.6.1.5, 2.6.1.57, 2.6.1.9), encoded by PA2531 or hisC2 [PA3165] or hisC1 [PA4447] or phhC [PA0870] or PA3139.

Subsystem: Novobiocin biosynthesis